# Cardiolipin Biosynthesis CL(12:0/18:0/18:1(9Z)/18:1(9Z)) (SMP0007071, PW007929)

Organism: Saccharomyces cerevisiae
Category: Metabolic

## Summary
The biosynthesis of cardiolipin (CL) begins in the endoplasmic reticulum. Glycerone phosphate interacts with an NADPH resulting in the release of NADP and glycerol 3-phosphate. Glycerol 3-phosphate reacts with glycerol-3-phosphate O-acyltransferase resulting in the release of 1-acyl-sn-glycerol 3-phosphate (lysophosphatidic acid or LysoPA). The resulting compound reacts with an acyl-CoA via lysophosphatidate acyltransferase, resulting in the release of a phosphatidic acid (PA or 1,2-diacyl-sn-glycerol 3-phosphate). Phosphatidic acid is transported to the mitochondrial outer membrane. Once in, it gets transported into the mitochondrial inner membrane. The phosphatidic acid reacts with cytidine triphosphate through a phosphatidate cytidyltransferase resulting in the release of a CDP-diacylglycerol (CDP-DG). The resulting compound reacts with a glycerol 3-phosphate through a CDP-diacylglycerol-glycerol-3-phosphate 3-phosphatidyltransferase resulting in the release of cytidine monophosphate and phosphatidylglycerophosphate (PGP). PGP reacts with phosphatidylglycerophosphatase GEP4 resulting in the release of phosphatidylglycerol (PG). PG reacts with a CDP-DG through a cardiolipin synthase resulting in the release of CL and cytidine monophosphate. Cardiolipin remodelling begins with the removal of an acyl chain to form 1-monolysocardiolipin (1-MLCL) via the lipase Cld1p. This is followed by the enzyme Taz1p transferring an acyl chain from a phospholipid (e.g. phosphatidylcholine) to reform cardiolipin.

## Reactions and transport
1. Hydrogen Ion + Glycerone phosphate + NADPH => NADP + Glycerol 3-phosphate
2. (2E)-Hexadecenoyl-CoA + Glycerol 3-phosphate => Coenzyme A + 1-palmitoylglycerol 3-phosphate; catalyst: Glycerol-3-phosphate O-acyltransferase (GPT2, SCT1)
3. Palmityl-CoA + 1-palmitoylglycerol 3-phosphate => Coenzyme A + PA(12:0/18:0); catalyst: oleoyl-CoA: lysophosphatidate acyltransferase (LOA1, ALE1, TGL4, SLC1, TGL5)
4. Transport: PA(12:0/18:0) [Endoplasmic Reticulum] => PA(12:0/18:0) [Mitochondrial Outer Membrane]; transporter: ERMES COMPLEX (MMM1, MDM12, MDM10, MDM34)
5. Transport: PA(12:0/18:0) [Mitochondrial Outer Membrane] => PA(12:0/18:0) [Inner Membrane]; transporter: Ups1/Mdm35p heterodimer (UPS1, MDM35)
6. PA(12:0/18:0) + Cytidine triphosphate + Hydrogen Ion => CDP-DG(12:0/18:0) + Pyrophosphate; catalyst: Phosphatidate cytidylyltransferase (CDS1, TAM41); EC 2.7.7.41
7. CDP-DG(12:0/18:0) + Glycerol 3-phosphate => Cytidine monophosphate + Hydrogen Ion + PGP(12:0/18:0); catalyst: CDP-diacylglycerol--glycerol-3-phosphate 3-phosphatidyltransferase (PGS1); EC 2.7.8.5
8. Water + PGP(12:0/18:0) => PG(12:0/18:0) + Phosphate; catalyst: Phosphatidylglycerophosphatase GEP4, mitochondrial (GEP4); EC 3.1.3.27
9. CDP-DG(18:1(9Z)/18:1(9Z)) + PG(12:0/18:0) => Cytidine monophosphate + Hydrogen Ion + CL(12:0/18:0/18:1(9Z)/18:1(9Z)); catalyst: Cardiolipin synthase (CMP-forming) (CRD1); EC 2.7.8.41
10. CL(12:0/18:0/18:1(9Z)/18:1(9Z)) => CL(12:0/18:0/18:1(9Z)/18:1(9Z)) (the change is not specified)
11. CL(12:0/18:0/18:1(9Z)/18:1(9Z)) => 1-MLCL(0:0/16:0/16:0/16:0); catalyst: lipase Cldp1 (CENPK1137D_3078)
12. 1-MLCL(0:0/16:0/16:0/16:0) => 2-MLCL(16:0/16:0/16:0/0:0)
13. 2-MLCL(16:0/16:0/16:0/0:0) => 2-MLCL(16:0/16:0/16:0/0:0) (the change is not specified)
14. 2-MLCL(16:0/16:0/16:0/0:0) => CL(12:0/18:0/18:1(9Z)/18:1(9Z)); catalyst: transacylase Taz1p (CENPK1137D_1833)

## Proteins
Glycerol-3-phosphate O-acyltransferase 2 (GPT2, P36148); Glycerol-3-phosphate O-acyltransferase 1 (SCT1, P32784); acyl-CoA:lyso-phospholipid acyltransferase (ALE1, Q08548); Probable 1-acyl-sn-glycerol-3-phosphate acyltransferase (SLC1, P33333); Lipase 4 (TGL4, P36165); Lysophosphatidic acid:oleoyl-CoA acyltransferase 1 (LOA1, Q06508); Lipase 5 (TGL5, Q12043); CDP-diacylglycerol--glycerol-3-phosphate 3-phosphatidyltransferase (PGS1, P25578); Phosphatidate cytidylyltransferase, mitochondrial (TAM41, P53230); Phosphatidylglycerophosphatase GEP4, mitochondrial (GEP4, P38812); Protein UPS1, mitochondrial (UPS1, Q05776); Mitochondrial distribution and morphology protein 34 (MDM34, P53083); Phosphatidate cytidylyltransferase (CDS1, P38221); Mitochondrial distribution and morphology protein 35 (MDM35, O60200); Maintenance of mitochondrial morphology protein 1 (MMM1, P41800); Mitochondrial distribution and morphology protein 10 (MDM10, P18409); Mitochondrial distribution and morphology protein 12 (MDM12, Q92328); Cardiolipin synthase (CMP-forming) (CRD1, Q07560); lipase Cldp1 (CENPK1137D_3078, N1P9W4); transacylase Taz1p (CENPK1137D_1833, N1NWI7)

## Metabolites
(2E)-Hexadecenoyl-CoA; 1-MLCL(0:0/16:0/16:0/16:0); 1-palmitoylglycerol 3-phosphate; 2-MLCL(16:0/16:0/16:0/0:0); CDP-DG(12:0/18:0); CDP-DG(18:1(9Z)/18:1(9Z)); CL(12:0/18:0/18:1(9Z)/18:1(9Z)); Coenzyme A; Cytidine monophosphate; Cytidine triphosphate; Glycerol 3-phosphate; Glycerone phosphate; Hydrogen Ion; NADP; NADPH; PA(12:0/18:0); PG(12:0/18:0); PGP(12:0/18:0); Palmityl-CoA; Phosphate; Pyrophosphate; Water